Synthesis and degradation of ketone bodies in Yarrowia lipolytica
Subsystem of v4.1.2 (Halion1/dFBA-Y.lipo), a genome-scale metabolic model of Yarrowia lipolytica. It holds 6 reactions and 5 genes.

reaction | equation | compartment | EC | gene rule | PMID
acetyl-CoA C-acetyltransferase | 2 acetyl-CoA => acetoacetyl-CoA + CoA | cytoplasm | 2.3.1.9 | YALI0B08536g or YALI0E11099g | -
hydroxymethylglutaryl CoA synthase | acetoacetyl-CoA + acetyl-CoA + H2O => 3-hydroxy-3-methylglutaryl-CoA + CoA + H+ | cytoplasm | 2.3.3.10 | YALI0F30481g | -
acetyl-CoA C-acetyltransferase | 2 acetyl-CoA => acetoacetyl-CoA + CoA | mitochondrion | 2.3.1.9 | YALI0B08536g or YALI0E11099g | -
hydroxymethylglutaryl CoA synthase | acetoacetyl-CoA + acetyl-CoA + H2O => 3-hydroxy-3-methylglutaryl-CoA + CoA + H+ | mitochondrion | 2.3.3.10 | YALI0F30481g | -
hydroxymethylglutaryl-CoA lyase | 3-hydroxy-3-methylglutaryl-CoA => acetyl-CoA + acetoacetate | mitochondrion | 4.1.3.4 | YALI0B22550g | -
succinyl-CoA:acetoacetate CoA-transferase | succinyl-CoA + acetoacetate <=> acetoacetyl-CoA + succinate | mitochondrion | 2.8.3.5 | YALI0F26587g | -

Genes: YALI0B08536g, YALI0E11099g, YALI0F30481g, YALI0B22550g, YALI0F26587g